Cardiolipin Biosynthesis CL(a-13:0/i-20:0/i-13:0/18:2(9Z,11Z)) (SMP0047960, PW048866)

Organism: Homo sapiens
Category: Disease

Description
Cardiolipin (CL) is an important component of the inner mitochondrial membrane where it constitutes about 20% of the total lipid composition. It is essential for the optimal function of numerous enzymes that are involved in mitochondrial energy metabolism. (Wikipedia) Cardiolipin biosynthesis occurs mainly in the mitochondria, but there also exists an alternative synthesis route for CDP-diacylglycerol that takes place in the endoplasmic reticulum. This second route may supplement this pathway. All membrane-localized enzymes are coloured dark green in the image. First, dihydroxyacetone phosphate (or glycerone phosphate) from glycolysis is used by the cytosolic enzyme glycerol-3-phosphate dehydrogenase [NAD(+)] to synthesize sn-glycerol 3-phosphate. Second, the mitochondrial outer membrane enzyme glycerol-3-phosphate acyltransferase esterifies an acyl-group to the sn-1 position of sn-glycerol 3-phosphate to form 1-acyl-sn-glycerol 3-phosphate (lysophosphatidic acid or LPA). Third, the enzyme 1-acyl-sn-glycerol-3-phosphate acyltransferase converts LPA into phosphatidic acid (PA or 1,2-diacyl-sn-glycerol 3-phosphate) by esterifying an acyl-group to the sn-2 position of the glycerol backbone. PA is then transferred to the inner mitochondrial membrane to continue cardiolipin synthesis. Fourth, magnesium-dependent phosphatidate cytidylyltransferase catalyzes the conversion of PA into CDP-diacylglycerol. Fifth, CDP-diacylglycerol--glycerol-3-phosphate 3-phosphatidyltransferase synthesizes phosphatidylglycerophosphate (PGP). Sixth, phosphatidylglycerophosphatase and protein-tyrosine phosphatase dephosphorylates PGP to form phosphatidylglycerol (PG). Last, cardiolipin synthase catalyzes the synthesis of cardiolipin by transferring a phosphatidyl group from a second CDP-diacylglycerol to PG. It requires a divalent metal cation cofactor. Newly synthesized cardiolipins undergo remodeling, a process carried out by the enzyme tafazzin. A mutated tafazzin gene disrupts this post-synthetic remodeling and causes Barth syndrome (BTHS), an X-linked human disease (PMID: 16973164). BTHS patients seem to lack acyl specificity and consequently, many potential cardiolipin species can exist (PMID: 16226238).

Reactions
1. NADH + Dihydroxyacetone phosphate + Hydrogen Ion => NAD + Glycerol 3-phosphate; catalyst: Glycerol-3-phosphate dehydrogenase [NAD(+)], cytoplasmic (GPD1)
2. Anteisotridecanoyl-CoA + Glycerol 3-phosphate => Coenzyme A + LPA(a-13:0/0:0); catalyst: Glycerol-3-phosphate acyltransferase 1, mitochondrial (GPAM)
3. LPA(a-13:0/0:0) + Isoeicosanoyl-CoA => Coenzyme A + PA(a-13:0/i-20:0); catalyst: 1-acyl-sn-glycerol-3-phosphate acyltransferase epsilon (AGPAT5)
4. Cytidine triphosphate + PA(a-13:0/i-20:0) => CDP-DG(a-13:0/i-20:0) + Pyrophosphate; catalyst: Phosphatidate cytidylyltransferase 2 (CDS2); EC 2.7.7.41
5. CDP-DG(a-13:0/i-20:0) + Glycerol 3-phosphate => Cytidine monophosphate + PGP(a-13:0/i-20:0); catalyst: CDP-diacylglycerol--glycerol-3-phosphate 3-phosphatidyltransferase, mitochondrial (PGS1); EC 2.7.8.5
6. Water + PGP(a-13:0/i-20:0) => PG(a-13:0/i-20:0) + Phosphate; catalyst: Phosphatidylglycerophosphatase and protein-tyrosine phosphatase 1 (PTPMT1)
7. PG(a-13:0/i-20:0) + CDP-DG(i-13:0/18:2(9Z,11Z)) => Cytidine monophosphate + CL(a-13:0/i-20:0/i-13:0/18:2(9Z,11Z)); catalyst: Cardiolipin synthase (CRLS1)

Linked pathways
Glycolysis via Dihydroxyacetone phosphate

Proteins
Phosphatidate cytidylyltransferase 2 (CDS2, O95674); Cardiolipin synthase (CRLS1, Q9UJA2); CDP-diacylglycerol--glycerol-3-phosphate 3-phosphatidyltransferase, mitochondrial (PGS1, Q32NB8); Glycerol-3-phosphate acyltransferase 1, mitochondrial (GPAM, Q9HCL2); Glycerol-3-phosphate dehydrogenase [NAD(+)], cytoplasmic (GPD1, P21695); Phosphatidylglycerophosphatase and protein-tyrosine phosphatase 1 (PTPMT1, Q8WUK0); 1-acyl-sn-glycerol-3-phosphate acyltransferase epsilon (AGPAT5, Q9NUQ2)

Metabolites
Anteisotridecanoyl-CoA; CDP-DG(a-13:0/i-20:0); CDP-DG(i-13:0/18:2(9Z,11Z)); CL(a-13:0/i-20:0/i-13:0/18:2(9Z,11Z)); Coenzyme A; Cytidine monophosphate; Cytidine triphosphate; Dihydroxyacetone phosphate; Glycerol 3-phosphate; Hydrogen Ion; Isoeicosanoyl-CoA; LPA(a-13:0/0:0); NAD; NADH; PA(a-13:0/i-20:0); PG(a-13:0/i-20:0); PGP(a-13:0/i-20:0); Phosphate; Pyrophosphate; Water

References
PMID 16678169, PMID 21173190, PMID 22409430, PMID 18238778, PMID 16460752, PMID 24549054, PMID 7772607, PMID 14702039, PMID 17974005